One subsystem of AGORA 1.03 Alistipes shahii WAL 8301, a genome-scale metabolic model of Alistipes shahii WAL 8301: 40 reactions and 21 genes.

- CMP + 2 proton + Plasmenylethanolamine <=> 1-Alkenyl-2-acylglycerol + CDP-ethanolamine(1-) in the cytosol. R07384, encoded by g.3099.peg.2340.
- Ethanolamine => acetaldehyde + Ammonium in the cytosol. Ethanolamine ammonia-lyase (EC 4.3.1.7), encoded by g.3099.peg.3255.
- Acetyl-CoA + D-Glucosamine 1-phosphate => N-Acetyl-D-glucosamine 1-phosphate + Coenzyme A + proton in the cytosol. glucosamine-1-phosphate N-acetyltransferase (EC 2.3.1.157, 2.3.1.4), encoded by unknown gene.
- Glycerol 3-phosphate + fa6coa,Iso-C16:0 CoA Isohexadecanoyl-CoA <=> 1-hexadecanoyl-sn-glycerol 3-phosphate + Coenzyme A in the cytosol. Hexadecanoyl(palmitoyl)-glycerol-3-phosphate O-acyltransferase, encoded by g.3099.peg.3088 and g.3099.peg.2846.
- D-Glucosamine 1-phosphate <=> D-Glucosamine 6-phosphate in the cytosol. phosphoglucosamine mutase (EC 5.4.2.10), encoded by 717959.3.peg.2045.
- Prenol-45n teichoic acid + 45 UDPglucose <=> 45 proton + Prenol-45n teichoic acid-glucose substituted + 45 UDP in the cytosol. Polyglycerol-phosphate alpha-glucosyltransferase, encoded by g.3099.peg.1652.
- Glycerol 3-phosphate + Stearoyl-CoA (n-C18:0CoA) => 1-octadecanoyl-sn-glycerol 3-phosphate + Coenzyme A in the cytosol. Stearoyl-glycerol-3-phosphate O-acyltransferase, encoded by g.3099.peg.3088 and g.3099.peg.2846.
- Glycerol 3-phosphate + Tetradecanoyl-CoA (n-C14:0CoA) <=> 1-tetradecanoyl-sn-glycerol 3-phosphate + Coenzyme A in the cytosol. Tetradecanoyl-CoA(myristoyl)-glycerol-3-phosphate O-acyltransferase, encoded by g.3099.peg.3088 and g.3099.peg.2846.
- dTDP-4-dehydro-6-deoxy-alpha-D-glucose(2-) => dTDP-4-dehydro-6-deoxy-L-mannose(2-) in the cytosol. DTDP-4-Dehydrorhamnose 3, 5-Epimerase (EC 5.1.3.13), encoded by g.3099.peg.2747 or g.3099.peg.1897.
- Myristoyllipoteichoic acid (n=24), linked, unsubstituted + 24 UDPglucose <=> 24 proton + Myristoyllipoteichoic acid (n=24), linked, glucose substituted + 24 UDP in the cytosol. Myristoyl-lipoteichoic acid synthesis n=24 linked glucose substituted, encoded by g.3099.peg.1652.
- Palmitoyllipoteichoic acid (n=24), linked, unsubstituted + 24 UDPglucose <=> 24 proton + Palmitoyllipoteichoic acid (n=24), linked, glucose substituted + 24 UDP in the cytosol. Palmitoyl-lipoteichoic acid synthesis n=24 linked glucose substituted, encoded by g.3099.peg.1652.
- Stearoyllipoteichoic acid (n=24), linked, unsubstituted + 24 UDPglucose <=> 24 proton + Stearoyllipoteichoic acid (n=24), linked, glucose substituted + 24 UDP in the cytosol. Stearoyl-lipoteichoic acsd synthesis n=24 linked glucose substituted, encoded by g.3099.peg.1652.
- Anteisopentadecanoyllipoteichoic acid (n=24), linked, unsubstituted + 24 UDPglucose <=> Anteisopentadecanoyllipoteichoic acid (n=24), linked, glucose substituted + 24 proton + 24 UDP in the cytosol. Anteisopentadecanoyl-lipoteichoic acid synthesis n=24 linked glucose substituted, encoded by g.3099.peg.1652.
- Anteisoheptadecanoyllipoteichoic acid (n=24), linked, unsubstituted + 24 UDPglucose <=> Anteisoheptadecanoyllipoteichoic acid (n=24), linked, glucose substituted + 24 proton + 24 UDP in the cytosol. Anteisoheptadecanoyl-lipoteichoic acid synthesis n=24 linked glucose substituted, encoded by g.3099.peg.1652.
- Isotetradecanoyllipoteichoic acid (n=24), linked, unsubstituted + 24 UDPglucose <=> 24 proton + Isotetradecanoyllipoteichoic acid (n=24), linked, glucose substituted + 24 UDP in the cytosol. Isotetradecanoyl-lipoteichoic acid synthesis n=24 linked glucose substituted, encoded by g.3099.peg.1652.
- Isopentadecanoyllipoteichoic acid (n=24), linked, unsubstituted + 24 UDPglucose <=> 24 proton + Isopentadecanoyllipoteichoic acid (n=24), linked, glucose substituted + 24 UDP in the cytosol. Isopentadecanoyl-lipoteichoic acid synthesis n=24 linked glucose substituted, encoded by g.3099.peg.1652.
- Isohexadecanoyllipoteichoic acid (n=24), linked, unsubstituted + 24 UDPglucose <=> 24 proton + Isohexadecanoyllipoteichoic acid (n=24), linked, glucose substituted + 24 UDP in the cytosol. Isohexadecanoyl-lipoteichoic acid synthesis n=24 linked glucose substituted, encoded by g.3099.peg.1652.
- Isoheptadecanoyllipoteichoic acid (n=24), linked, unsubstituted + 24 UDPglucose <=> 24 proton + Isoheptadecanoyllipoteichoic acid (n=24), linked, glucose substituted + 24 UDP in the cytosol. Isoheptadecanoyl-lipoteichoic acid synthesis n=24 linked glucose substituted, encoded by g.3099.peg.1652.
- Myristoyllipoteichoic acid (n=24), linked, unsubstituted + 24 UDP-N-acetyl-alpha-D-glucosamine(2-) <=> 24 proton + Myristoyllipoteichoic acid (n=24), linked, N-acetyl-D-glucosamine + 24 UDP in the cytosol. myristoyl-lipoteichoic acid synthesis (n=24), linked, N-acetylglucosamine substituted, encoded by g.3099.peg.2268 or g.3099.peg.2221.
- Palmitoyllipoteichoic acid (n=24), linked, unsubstituted + 24 UDP-N-acetyl-alpha-D-glucosamine(2-) <=> 24 proton + Palmitoyllipoteichoic acid (n=24), linked, N-acetyl-D-glucosamine + 24 UDP in the cytosol. palmitoyl-lipoteichoic acid synthesis (n=24), linked, N-acetylglucosamine substituted, encoded by g.3099.peg.2268 or g.3099.peg.2221.
- Stearoyllipoteichoic acid (n=24), linked, unsubstituted + 24 UDP-N-acetyl-alpha-D-glucosamine(2-) <=> 24 proton + Stearoyllipoteichoic acid (n=24), linked, N-acetyl-D-glucosamine + 24 UDP in the cytosol. stearoyl-lipoteichoic acid synthesis (n=24), linked, N-acetylglucosamine substituted, encoded by g.3099.peg.2268 or g.3099.peg.2221.
- Anteisopentadecanoyllipoteichoic acid (n=24), linked, unsubstituted + 24 UDP-N-acetyl-alpha-D-glucosamine(2-) <=> Anteisopentadecanoyllipoteichoic acid (n=24), linked, N-acetyl-D-glucosamine + 24 proton + 24 UDP in the cytosol. anteisopentadecanoyl-lipoteichoic acid synthesis (n=24), linked, N-acetylglucosamine substituted, encoded by g.3099.peg.2268 or g.3099.peg.2221.
- Anteisoheptadecanoyllipoteichoic acid (n=24), linked, unsubstituted + 24 UDP-N-acetyl-alpha-D-glucosamine(2-) <=> Anteisoheptadecanoyllipoteichoic acid (n=24), linked, N-acetyl-D-glucosamine + 24 proton + 24 UDP in the cytosol. anteisoheptadecanoyl-lipoteichoic acid synthesis (n=24), linked, N-acetylglucosamine substituted, encoded by g.3099.peg.2268 or g.3099.peg.2221.
- Isotetradecanoyllipoteichoic acid (n=24), linked, unsubstituted + 24 UDP-N-acetyl-alpha-D-glucosamine(2-) <=> 24 proton + Isotetradecanoyllipoteichoic acid (n=24), linked, N-acetyl-D-glucosamine + 24 UDP in the cytosol. isotetradecanoyl-lipoteichoic acid synthesis (n=24), linked, N-acetylglucosamine substituted, encoded by g.3099.peg.2221 or g.3099.peg.2268.
- Isopentadecanoyllipoteichoic acid (n=24), linked, unsubstituted + 24 UDP-N-acetyl-alpha-D-glucosamine(2-) <=> 24 proton + Isopentadecanoyllipoteichoic acid (n=24), linked, N-acetyl-D-glucosamine + 24 UDP in the cytosol. isopentadecanoyl-lipoteichoic acid synthesis (n=24), linked, N-acetylglucosamine substituted, encoded by g.3099.peg.2268 or g.3099.peg.2221.
- Isohexadecanoyllipoteichoic acid (n=24), linked, unsubstituted + 24 UDP-N-acetyl-alpha-D-glucosamine(2-) <=> 24 proton + Isohexadecanoyllipoteichoic acid (n=24), linked, N-acetyl-D-glucosamine + 24 UDP in the cytosol. isohexadecanoyl-lipoteichoic acid synthesis (n=24), linked, N-acetylglucosamine substituted, encoded by g.3099.peg.2268 or g.3099.peg.2221.
- Isoheptadecanoyllipoteichoic acid (n=24), linked, unsubstituted + 24 UDP-N-acetyl-alpha-D-glucosamine(2-) <=> 24 proton + Isoheptadecanoyllipoteichoic acid (n=24), linked, N-acetyl-D-glucosamine + 24 UDP in the cytosol. isoheptadecanoyl-lipoteichoic acid synthesis (n=24), linked, N-acetylglucosamine substituted, encoded by g.3099.peg.2221 or g.3099.peg.2268.
- proton + Nicotinamide adenine dinucleotide phosphate - reduced + UDP-N-acetyl-3-O-(1-carboxyvinyl)-D-glucosamine => Nicotinamide adenine dinucleotide phosphate + UDP-N-acetylmuramate in the cytosol. UDP-N-acetylenolpyruvoylglucosamine reductase (EC 1.3.1.98), encoded by g.3099.peg.521.
- L-alanine + ATP + UDP-N-acetylmuramate => ADP + proton + hydrogenphosphate + UDP-N-acetylmuramoyl-L-alanine in the cytosol. UDP-N-acetylmuramoyl-L-alanine synthetase (EC 6.3.2.8), encoded by g.3099.peg.605.
- ATP + D-Glutamate + UDP-N-acetylmuramoyl-L-alanine => ADP + proton + hydrogenphosphate + UDP-N-acetylmuramoyl-L-alanyl-D-glutamate in the cytosol. UDP-N-acetylmuramoyl-L-alanyl-D-glutamate synthetase (EC 6.3.2.9), encoded by g.3099.peg.2461 or g.3099.peg.2584.
- meso-2,6-Diaminoheptanedioate + ATP + UDP-N-acetylmuramoyl-L-alanyl-D-glutamate => ADP + proton + hydrogenphosphate + UDP-N-acetylmuramoyl-L-alanyl-D-gamma-glutamyl-meso-2,6-diaminopimelate in the cytosol. UDP-N-acetylmuramoyl-L-alanyl-D-glutamyl-meso-2,6-diaminopimelate synthetase (EC 6.3.2.13), encoded by g.3099.peg.2183.
- D-Alanyl-D-alanine + ATP + UDP-N-acetylmuramoyl-L-alanyl-D-gamma-glutamyl-meso-2,6-diaminopimelate => ADP + proton + hydrogenphosphate + UDP-N-acetylmuramoyl-L-alanyl-D-glutamyl-meso-2,6-diaminopimeloyl-D-alanyl-D-alanine in the cytosol. UDP-N-acetylmuramoyl-L-alanyl-D-glutamyl-meso-2,6-diaminopimeloyl-D-alanyl-D-alanine synthetase (EC 6.3.2.10), encoded by unknown gene.
- Undecaprenyl phosphate + UDP-N-acetylmuramoyl-L-alanyl-D-glutamyl-meso-2,6-diaminopimeloyl-D-alanyl-D-alanine => Undecaprenyl-diphospho-N-acetylmuramoyl-L-alanyl-D-glutamyl-meso-2,6-diaminopimeloyl-D-alanyl-D-alanine + UMP in the cytosol. phospho-N-acetylmuramoyl-pentapeptide-transferase (meso-2,6-diaminopimelate) (EC 2.7.8.13), encoded by g.3099.peg.2340.
- UDP-N-acetyl-alpha-D-glucosamine(2-) + Undecaprenyl-diphospho-N-acetylmuramoyl-L-alanyl-D-glutamyl-meso-2,6-diaminopimeloyl-D-alanyl-D-alanine => proton + Undecaprenyl-diphospho-N-acetylmuramoyl-(N-acetylglucosamine)-L-ala-D-glu-meso-2,6-diaminopimeloyl-D-ala-D-ala + UDP in the cytosol. UDP-N-acetylglucosamine-N-acetylmuramyl-(pentapeptide)pyrophosphoryl-undecaprenol N-acetylglucosamine transferase (EC 2.4.1.227), encoded by g.3099.peg.106 or g.3099.peg.2447.
- Peptidoglycan polymer (n-1 subunits) + proton + Undecaprenyl-diphospho-N-acetylmuramoyl-(N-acetylglucosamine)-L-ala-D-glu-meso-2,6-diaminopimeloyl-D-ala-D-ala => Peptidoglycan polymer (n subunits) + carbon dioxide + Undecaprenyl diphosphate in the cytosol. Peptidoglycan subunit synthesis, encoded by g.3099.peg.3121 or g.3099.peg.197.
- Water + Undecaprenyl diphosphate => proton + hydrogenphosphate + Undecaprenyl phosphate in the cytosol. undecaprenyl-diphosphatase, encoded by g.3099.peg.539.
- UDP-N-acetyl-alpha-D-glucosamine(2-) + Undecaprenyl phosphate => UMP + Undecaprenyl diphospho N-acetyl-glucosamine in the cytosol. UDP-N-acetylglucosamine:undecaprenylphosphate N-acetylglucosamine -1-phosphate transferase, encoded by g.3099.peg.2221 or g.3099.peg.2268.
- UDP-N-acetylmuramoyl-L-alanyl-gamma-D-glutamyl-L-lysyl-D-alanyl-D-alanine + Undecaprenyl phosphate => Undecaprenyl-diphospho-N-acetylmuramoyl-L-alanyl-gamma-D-glutamyl-L-lysyl-D-alanyl-D-alanine + UMP in the cytosol. phospho-N-acetylmuramoyl-pentapeptide-transferase (gamma-glutamate) (EC 2.7.8.13), encoded by g.3099.peg.2340.
- Undecaprenyl-diphospho-N-acetylmuramoyl-L-alanyl-gamma-D-glutamyl-L-lysyl-D-alanyl-D-alanine + UDP-N-acetyl-alpha-D-glucosamine(2-) => proton + Undecaprenyl-diphospho-N-acetylmuramoyl-(N-acetylglucosamine)-L-alanyl-gamma-D-glutamyl-L-lysyl-D-alanyl-D-alanine + UDP in the cytosol. UDP-N-acetylglucosamine-N-acetylmuramyl-(pentapeptide)pyrophosphoryl-undecaprenol N-acetylglucosamine transferase (EC 2.4.1.227), encoded by g.3099.peg.106 or g.3099.peg.2447.
- Farnesyl diphosphate + 8 Isopentenyl diphosphate => 8 Diphosphate + Undecaprenyl diphosphate in the cytosol. Undecaprenyl diphosphate synthase (EC 2.5.1, 2.5.1.31, 2.5.1.), encoded by g.3099.peg.2002.

Genes: g.3099.peg.2221, g.3099.peg.2268, g.3099.peg.2340, g.3099.peg.3255, g.3099.peg.3088, g.3099.peg.2846, g.3099.peg.3121, g.3099.peg.197, 717959.3.peg.2045, g.3099.peg.1652, g.3099.peg.2747, g.3099.peg.1897, g.3099.peg.2183, g.3099.peg.106, g.3099.peg.2447, g.3099.peg.2461, g.3099.peg.2584, g.3099.peg.605, g.3099.peg.521, g.3099.peg.539, g.3099.peg.2002

Subsystem: Cell wall biosynthesis